AGORA2 Vibrio mimicus CAIM 602: genome-scale metabolic model of Vibrio mimicus CAIM 602 (version 2.01)
AGORA2 reconstructs the metabolism of human-associated microbes: drafts from KBase/ModelSEED refined with the DEMETER pipeline (Heinken et al. 2023, PMID 36658342).

The model has 1904 reactions, 1799 metabolites and 1220 genes. Metabolites by compartment: cytosol 1499, extracellular space 150, periplasm 150.

Subsystems (reactions, genes):
- Transport, periplasmatic: 304, 0
- Glycerophospholipid metabolism: 191, 60
- Exchange/demand reaction: 166, 112
- Fatty acid synthesis: 110, 16
- Nucleotide interconversion: 77, 67
- Xenobiotics metabolism: 39, 38
- Arginine and proline metabolism: 36, 52
- Valine, leucine, and isoleucine metabolism: 32, 35
- Glycolysis/gluconeogenesis: 32, 49
- Lipopolysaccharide biosynthesis: 30, 26
- Folate metabolism: 29, 32
- Cell wall biosynthesis: 27, 30
- Methionine and cysteine metabolism: 25, 45
- Ubiquinone and other terpenoid-quinone biosynthesis: 23, 20
- Citric acid cycle: 23, 36
- Pyruvate metabolism: 23, 42
- Glycine, serine, alanine, and threonine metabolism: 23, 40
- Flavonoid, isoflavonoid, and polyphenol metabolism: 23, 19
- Pyrimidine synthesis: 23, 21
- Reactions with no subsystem: 23, 13
- Pentose phosphate pathway: 22, 26
- Aminosugar metabolism: 21, 37
- Biotin metabolism: 20, 11
- Pentose and glucuronate interconversions: 19, 26
- Starch and sucrose metabolism: 19, 19
- NAD metabolism: 19, 29
- Terpenoid backbone biosynthesis: 19, 17
- Peptide metabolism: 18, 7
- Phenylalanine metabolism: 18, 29
- Tyrosine metabolism: 17, 32
- Tryptophan metabolism: 17, 31
- Fructose and mannose metabolism: 17, 31
- Histidine metabolism: 17, 22
- Vitamin B12 metabolism: 16, 17
- Pyrimidine catabolism: 15, 19
- Lysine metabolism: 15, 26
- Propanoate metabolism: 14, 33
- Vitamin B6 metabolism: 14, 21
- Glutathione metabolism: 14, 22
- CoA synthesis: 13, 10
- Miscellaneous: 13, 26
- Fatty acid oxidation: 13, 17
- Purine synthesis: 13, 17
- Thiamine metabolism: 13, 17
- Glutamate metabolism: 13, 27
- Alanine and aspartate metabolism: 12, 17
- Vitamin B2 metabolism: 12, 17
- Purine catabolism: 11, 15
- Sulfur metabolism: 11, 15
- Galactose metabolism: 10, 17
- Glyoxylate and dicarboxylate metabolism: 10, 13
- Heme synthesis: 8, 8
- Urea cycle: 7, 8
- Beta-alanine metabolism: 6, 14
- Nucleotide sugar metabolism: 6, 10
- N-glycan degradation: 6, 6
- Plant polysaccharide degradation: 5, 5
- Drug metabolism: 5, 1
- Cholesterol metabolism: 5, 6
- Geraniol degradation: 5, 11
- Inositol phosphate metabolism: 5, 6
- Toluene degradation: 4, 4
- Steroid metabolism: 4, 6
- Nucleotide salvage pathway: 4, 6
- Phenylpropanoid biosynthesis: 4, 2
- Bile acid metabolism: 4, 3
- Tetrahydrobiopterin metabolism: 4, 3
- Squalene and cholesterol synthesis: 4, 7
- O-glycan degradation: 4, 1
- Vitamin A metabolism: 4, 7
- Unassigned: 4, 11
- Zeatin biosynthesis: 3, 4
- Butanoate metabolism: 3, 4
- Aminobenzoate degradation: 3, 5
- Sphingolipid metabolism: 3, 5
- Nitrogen metabolism: 3, 3
- Fatty acid biosynthesis: 3, 2
- Taurine and hypotaurine metabolism: 3, 4
- Others: 3, 6
- ROS detoxification: 3, 7
- Chlorocyclohexane and chlorobenzene degradation: 2, 1
- Benzoate degradation: 2, 3
- Ascorbate and aldarate metabolism: 2, 2
- Atrazine degradation: 2, 3
- Cyanoamino acid metabolism: 2, 4
- Methane metabolism: 2, 1
- Primary amine metabolism: 2, 1
- tRNA Charging: 2, 3
- Histone phosphorylation: 2, 6
- Limonene and pinene degradation: 2, 4
- CoA catabolism: 2, 3
- Isoquinoline alkaloid biosynthesis: 2, 2
- Selenoamino acid metabolism: 2, 4
- Xylene degradation: 1, 1
- Carbon fixation pathways in prokaryotes: 1, 4
- Phosphonate and phosphinate metabolism: 1, 1
- Ether lipid metabolism: 1, 1
- Stilbene, coumarine and lignin synthesis: 1, 1
- C5-branched dibasic acid metabolism: 1, 2
- Nicotine degradation: 1, 1
- Heparan sulfate degradation: 1, 1
- Glycosphingolipid metabolism: 1, 2
- Arachidonic acid metabolism: 1, 1
- Ubiquinone synthesis: 1, 1
- Biosynthesis of siderophore group nonribosomal peptides: 1, 3
- Naphthalene degradation: 1, 2
- D-Arginine and D-ornithine metabolism: 1, 2
- Oxalate metabolism: 1, 1
- Aminophosphonate metabolism: 1, 2
- Oxidative phosphorylation: 1, 6
- Carbon fixation in photosynthetic organisms: 1, 1
- Bile acid synthesis: 1, 4